superpathway of chorismate metabolism in Lactiplantibacillus plantarum
Subsystem of Lactobacillus plantarum strain Nizo2741 (Tjmoutinho/Lactobacillus), a genome-scale metabolic model of Lactiplantibacillus plantarum. It holds 3 reactions and 2 genes.
The model file names no subsystems; reactions are grouped by the subsystem or pathway that their identifiers have in BiGG, VMH, KEGG or MetaCyc, so a group may be only a fragment of its pathway.

1. GTP 7,8-8,9-dihydrolase, EC 3.5.4.16
   H2O + GTP → Formate + H+ + 7,8-Dihydroneopterin 3'-triphosphate  (cytosol)
   Genes: 1590_._208_._peg_._1738 or 1590_._208_._peg_._1776

2. 1,4-dihydroxy-2-naphthoate octaprenyltransferase, EC 2.5.1.74
   1-4-Dihydroxy-2-naphthoate + Farnesylfarnesylgeraniol → CO2 + PPi + 2-Demethylmenaquinol 8  (cytosol)

3. S-adenosylmethione:2-demthylmenaquinole methyltransferase (menaquinone 8), EC 2.1.1.163
   S-Adenosyl-L-methionine + 2-Demethylmenaquinol 8 → S-Adenosyl-homocysteine + H+ + Menaquinol 8  (cytosol)

Genes: 1590_._208_._peg_._1738, 1590_._208_._peg_._1776